Cardiolipin Biosynthesis CL(11:0/13:0/17:0/18:2(9Z,11Z)) (SMP0183576)

Organism: Homo sapiens
Category: Metabolite Pathway / Metabolic

Summary:
Cardiolipin (CL) is an important component of the inner mitochondrial membrane where it constitutes about 20% of the total lipid composition. It is essential for the optimal function of numerous enzymes that are involved in mitochondrial energy metabolism (Wikipedia). Cardiolipin biosynthesis occurs mainly in the mitochondria, but there also exists an alternative synthesis route for CDP-diacylglycerol that takes place in the endoplasmic reticulum. This second route may supplement this pathway. All membrane-localized enzymes are coloured dark green in the image. First, dihydroxyacetone phosphate (or glycerone phosphate) from glycolysis is used by the cytosolic enzyme glycerol-3-phosphate dehydrogenase [NAD(+)] to synthesize sn-glycerol 3-phosphate. Second, the mitochondrial outer membrane enzyme glycerol-3-phosphate acyltransferase esterifies an acyl-group to the sn-1 position of sn-glycerol 3-phosphate to form 1-acyl-sn-glycerol 3-phosphate (lysophosphatidic acid or LPA). Third, the enzyme 1-acyl-sn-glycerol-3-phosphate acyltransferase converts LPA into phosphatidic acid (PA or 1,2-diacyl-sn-glycerol 3-phosphate) by esterifying an acyl-group to the sn-2 position of the glycerol backbone. PA is then transferred to the inner mitochondrial membrane to continue cardiolipin synthesis. Fourth, magnesium-dependent phosphatidate cytidylyltransferase catalyzes the conversion of PA into CDP-diacylglycerol. Fifth, CDP-diacylglycerol--glycerol-3-phosphate 3-phosphatidyltransferase synthesizes phosphatidylglycerophosphate (PGP). Sixth, phosphatidylglycerophosphatase and protein-tyrosine phosphatase dephosphorylates PGP to form phosphatidylglycerol (PG). Last, cardiolipin synthase catalyzes the synthesis of cardiolipin by transferring a phosphatidyl group from a second CDP-diacylglycerol to PG. It requires a divalent metal cation cofactor.

References:
PMID 16678169, PMID 21173190, PMID 22409430, PMID 18238778, PMID 16460752, PMID 24549054, PMID 7772607, PMID 14702039, PMID 17974005